One subsystem of AGORA2 Clostridium perfringens CPE str F4969, a genome-scale metabolic model of Clostridium perfringens CPE str F4969, version 2.01: 23 reactions and 36 genes.

reaction | equation | compartment | EC | gene rule | PMID
Carbamoyl-Phosphate Synthase (Glutamine-Hydrolysing) | 2 ATP + L-glutamine + H2O + Bicarbonate => 2 ADP + Carbamoyl phosphate + L-glutamate + 2 H+ + phosphate | cytosol | 6.3.5.5 | AC5_RS06150 and (AC5_RS06155 or WP_003450627.1) | -
aspartate carbamoyltransferase | L-aspartate + Carbamoyl phosphate => N-Carbamoyl-L-aspartate + H+ + phosphate | cytosol | 2.1.3.2 | WP_003453553.1 or AC5_RS12015 or WP_003456531.1 | -
Dihydroorotase | (S)-dihydroorotate + H2O <=> N-Carbamoyl-L-aspartate + H+ | cytosol | 3.5.2.3 | AC5_RS12005 or WP_003456646.1 | -
CTP Synthase (Glutamine) | ATP + L-glutamine + H2O + UTP => ADP + CTP + L-glutamate + 2 H+ + phosphate | cytosol | 6.3.4.2 | AC5_RS07160 or (I6G60_RS12945 or AC5_RS08125) | -
dihydoorotic acid dehydrogenase (quinone8) | (S)-dihydroorotate + Ubiquinone-8 => Orotate + Ubiquinol-8 | cytosol | 1.3.5.2 | (AC5_RS11990 and (AC5_RS11995 or WP_003469544.1)) or (WP_003468041.1 or WP_003469533.1) | -
Orotidine-5-phosphate pyrophosphate phosphoribosyltransferase | Orotate + 5-Phospho-alpha-D-ribose 1-diphosphate => Orotidine 5-phosphate + Diphosphate | cytosol | 2.4.2.10 | (AC5_RS11985 or pyrE) or (AC5_RS08080 or purF) | -
Orotidine-5-Phosphate Decarboxylase | H+ + Orotidine 5-phosphate => CO2 + UMP | cytosol | 4.1.1.23 | AC5_RS12000 or WP_003453549.1 | -
dihydroorotic acid (menaquinone-8) | (S)-dihydroorotate + Menaquinone 8 => Menaquinol 8 + Orotate | cytosol | 1.3.5.2 | ((WP_003469544.1 or AC5_RS11995) and AC5_RS11990) or (WP_003469533.1 or WP_003468041.1) | -
Uridine Kinase (ATP:Uridine) | ATP + Uridine => ADP + H+ + UMP | cytosol | 2.7.1.213, 2.7.1.48 | AC5_RS10000 or (AC5_RS13140 or udk) or AC5_RS00620 | -
cytidine kinase (dCTP:Cytidine) | Cytidine + dCTP => CMP + dCDP + H+ | cytosol | 2.7.1.48 | AC5_RS10000 or AC5_RS00620 | -
cytidine kinase (dUTP:Cytidine) | Cytidine + dUTP => CMP + dUDP + H+ | cytosol | 2.7.1.48 | AC5_RS10000 or AC5_RS00620 | -
cytidine kinase (dATP:Cytidine) | Cytidine + dATP => CMP + dADP + H+ | cytosol | 2.7.1.48 | AC5_RS10000 or AC5_RS00620 | -
cytidine kinase (dGTP:Cytidine) | Cytidine + dGTP => CMP + dGDP + H+ | cytosol | 2.7.1.48 | AC5_RS10000 or AC5_RS00620 | -
cytidine kinase (dTTP:Cytidine) | Cytidine + dTTP => CMP + dTDP + H+ | cytosol | 2.7.1.48 | AC5_RS10000 or AC5_RS00620 | -
uridine kinase (GTP:Uridine) | GTP + Uridine => GDP + H+ + UMP | cytosol | 2.7.1.48 | AC5_RS10000 or (udk or AC5_RS13140) or AC5_RS00620 | -
uridine kinase (ITP:Uridine) | ITP(3-) + Uridine => H+ + IDP(3-) + UMP | cytosol | 2.7.1.48 | AC5_RS10000 or (AC5_RS13140 or udk) or AC5_RS00620 | -
uridine kinase (UTP:Uridine) | Uridine + UTP => H+ + UDP + UMP | cytosol | 2.7.1.48 | AC5_RS10000 or AC5_RS00620 | -
uridine kinase (dCTP:Uridine) | dCTP + Uridine => dCDP + H+ + UMP | cytosol | 2.7.1.48 | AC5_RS10000 or AC5_RS00620 | -
uridine kinase (dUTP:Uridine) | dUTP + Uridine => dUDP + H+ + UMP | cytosol | 2.7.1.48 | AC5_RS10000 or AC5_RS00620 | -
uridine kinase (dATP:Uridine) | dATP + Uridine => dADP + H+ + UMP | cytosol | 2.7.1.48 | AC5_RS10000 or AC5_RS00620 | -
uridine kinase (dGTP:Uridine) | dGTP + Uridine => dGDP + H+ + UMP | cytosol | 2.7.1.48 | AC5_RS10000 or AC5_RS00620 | -
uridine kinase (dTTP:Uridine) | dTTP + Uridine => dTDP + H+ + UMP | cytosol | 2.7.1.48 | AC5_RS10000 or AC5_RS00620 | -
yUMP synthetase | alpha-D-Ribose 5-phosphate + uracil <=> H2O + Pseudouridine 5-phosphate | cytosol | 4.2.1.70 | ((AC5_RS08285 or WP_004458004.1 or AC5_RS14830 or WP_042262874.1) and AC5_RS11160) or (AC5_RS04260 and (I6G60_RS09805 or AC5_RS13500) and unknown genes and AC5_RS04530 and AC5_RS10875) | -

Genes: WP_003453553.1, AC5_RS12015, WP_003456531.1, AC5_RS06150, AC5_RS06155, WP_003450627.1, AC5_RS07160, I6G60_RS12945, AC5_RS08125, AC5_RS11990, AC5_RS11995, WP_003469544.1, WP_003468041.1, WP_003469533.1, AC5_RS12005, WP_003456646.1, AC5_RS12000, WP_003453549.1, AC5_RS11985, pyrE, AC5_RS08080, purF, AC5_RS10000, AC5_RS13140, udk, AC5_RS00620, AC5_RS08285, WP_004458004.1, AC5_RS14830, WP_042262874.1, AC5_RS11160, AC5_RS04260, I6G60_RS09805, AC5_RS13500, AC5_RS04530, AC5_RS10875

Subsystem: Pyrimidine synthesis